A KEGG organism pathway
Organism: Azospirillum sp. B510 (Prokaryotes > Bacteria > Alphaproteobacteria > Azospirillum)
The steps and any description are KEGG's general ones. This genome's genes are matched to them by orthology.
Only part of this genome's gene assignments is listed here.

Interactions and regulation (reference wiring, genes placed by orthology)
penP inhibits beta-Lactam antibiotics.
beta-Lactam antibiotics inhibits mrcA/pbp, mrdA, ftsI and the complex of AZL_e00110 [acrB] + oprJ.
beta-Lactam antibiotics indirectly activates ampG and AZL_b00540 [oppA] group (AZL_b00540 [oppA], AZL_d02260 [oppB], AZL_d02270 [oppC], AZL_d02280 [oppF]).
AZL_b00540 [oppA] group indirectly activates nagZ.
ampG indirectly activates nagZ.

Genes
nagZ (AZL_a04490): beta-N-acetylhexosaminidase [K01207; EC 3.2.1.52]
ftsI (AZL_020760): cell division protein [K03587; EC 3.4.16.4]
mrcA (AZL_005330): penicillin binding protein 1A [K05366; EC 2.4.99.28, 3.4.16.4]
pbp (AZL_026600): penicillin binding protein [K05366; EC 2.4.99.28, 3.4.16.4]
mrdA (AZL_021670): penicillin binding protein 2 [K05515; EC 3.4.16.4]
ampG (AZL_a04080): MFS transporter, PAT family, beta-lactamase induction signal transducer AmpG [K08218]
AZL_d02280: oligopeptide transport system ATP-binding protein [K10823, K15583]
AZL_b00540: oligopeptide transport system substrate-binding protein [K15580]
AZL_d02260: oligopeptide transport system permease protein [K15581]
AZL_d02270: oligopeptide transport system permease protein [K15582]
penP (AZL_a02580): beta-lactamase [K17836; EC 3.5.2.6]
AZL_e00110: hydrophobic/amphiphilic exporter-1 [K18138]
oprJ (AZL_c01280): outer membrane protein, multidrug efflux system [K18139]
AZL_c01260: two-component sensor histidine kinase [K18143; EC 2.7.13.3]
AZL_e02590: two-component sensor histidine kinase [K18143; EC 2.7.13.3]
AZL_e02600: DNA-binding two-component response regulator [K18144]

This pathway is beta-Lactam resistance - Azospirillum sp. B510.
KEGG pathway azl01501
Class: Human Diseases > Drug resistance: antimicrobial

Modules complete in this genome
Multidrug resistance, efflux pump AdeABC (M00649)
